Lactobacillus rhamnosus strain Lrh15 (Tjmoutinho/Lactobacillus): Thiamine metabolism
Organism: Lacticaseibacillus rhamnosus
7 reactions and 8 genes.
The model file names no subsystems; reactions are grouped by the subsystem or pathway that their identifiers have in BiGG, VMH, KEGG or MetaCyc, so a group may be only a fragment of its pathway.

1. ATP:thiamine diphosphotransferase, EC 2.7.6.2
   ATP + Thiamin <-> AMP + TPP + H+  (cytosol)
   Genes: 47715_._147_._peg_._2894

2. ATP:thiamin-phosphate phosphotransferase, EC 2.7.4.16
   ATP + H+ + Thiamine phosphate <-> ADP + TPP  (cytosol)
   Genes: 47715_._147_._peg_._3006

3. Thiamin hydrolase, EC 3.5.99.2
   H2O + Thiamin -> H+ + Toxopyrimidine + 4-Methyl-5--2-hydroxyethyl-thiazole  (cytosol)
   Genes: 47715_._147_._peg_._2147 or 47715_._147_._peg_._1747

4. ATP:4-amino-5-hydroxymethyl-2-methylpyrimidine 5-phosphotransferase, EC 2.7.1.49
   ATP + Toxopyrimidine <-> ADP + H+ + 4-Amino-5-phosphomethyl-2-methylpyrimidine  (cytosol)
   Genes: 47715_._147_._peg_._2151 or 47715_._147_._peg_._279

5. ATP:4-amino-2-methyl-5-phosphomethylpyrimidine phosphotransferase, EC 2.7.4.7
   ATP + H+ + 4-Amino-5-phosphomethyl-2-methylpyrimidine <-> ADP + 4-Amino-2-methyl-5-diphosphomethylpyrimidine  (cytosol)
   Genes: 47715_._147_._peg_._2151 or 47715_._147_._peg_._279

6. 2-methyl-4-amino-5-hydroxymethylpyrimidine-diphosphate:4-methyl-5-(2-phosphoethyl)-thiazole 2-methyl-4-aminopyridine-5-methenyltransferase, EC 2.5.1.3
   4-Methyl-5--2-phosphoethyl-thiazole + 4-Amino-2-methyl-5-diphosphomethylpyrimidine <-> PPi + Thiamine phosphate  (cytosol)
   Genes: 47715_._147_._peg_._2150

7. ATP:4-methyl-5-(2-hydroxyethyl)-thiazole 2-phosphotransferase, EC 2.7.1.50
   ATP + 4-Methyl-5--2-hydroxyethyl-thiazole <-> ADP + H+ + 4-Methyl-5--2-phosphoethyl-thiazole  (cytosol)
   Genes: 47715_._147_._peg_._2149